One subsystem of 4B03 (sirno/niche_expansion_data), a genome-scale metabolic model of an organism or community that the file does not name: 3 reactions and 7 genes.
The model file names no subsystems; reactions are grouped by the subsystem or pathway that their identifiers have in BiGG, VMH, KEGG or MetaCyc, so a group may be only a fragment of its pathway.

reaction | equation | compartment | EC | gene rule | PMID
Alcohol dehydrogenase  glycerol  NADP | D-Glyceraldehyde + H+ + NADPH → Glycerol + NADP+ | cytosol | 1.1.1.72 | SEED_fig_6666666_336698_peg_105 or SEED_fig_6666666_336698_peg_1171 or SEED_fig_6666666_336698_peg_2667 | -
Dihydroxyacetone kinase | ATP + Dihydroxyacetone → ADP + Dihydroxyacetone phosphate + H+ | cytosol | 2.7.1.29 | SEED_fig_6666666_336698_peg_1975 | -
D-Glyceraldehyde dehydrogenase | D-Glyceraldehyde + H2O + NAD+ → (R)-Glycerate + 2 H+ + NADH | cytosol | 1.2.1.3 | SEED_fig_6666666_336698_peg_265 or SEED_fig_6666666_336698_peg_3886 or SEED_fig_6666666_336698_peg_437 | -

Subsystem: Glycerolipid metabolism